Exchange and demand reactions in Lactobacillus jensenii
Subsystem of Lactobacillus jensenii 208-1 (Tjmoutinho/Lactobacillus), a genome-scale metabolic model of Lactobacillus jensenii. It holds 92 reactions.

Boundary reactions, extracellular, both ways: H+; L-methionine R-oxide; Pb; Glycine; L-alanylglycine; ala-L-Thr-L; PPi; ala-L-glu-L; Salicin; Cd2+; GLUM; D-Fructose; Glycerol-3-phosphate; H2O; L-Glutamate; Na+; Cu2+; D-Mannitol; Cys-Gly; NH3; L-Arginine; Ornithine; Maltose; Glycerol; Gly-Met; Phosphate; L-Methionine; Zn2+; ala-L-asp-L; Sucrose; Dulcose; Gly-Phe; D-Serine; L-Serine; D-Methionine; N-Acetyl-D-glucosamine; Gly-Cys; Ursin; LACT; XAN; Gly-Gln; Riboflavin; Sorbitol; D-Alanine; Mg; L-Malate; D-Mannose; Thyminose; L-Lactate; Gly-Tyr; fe3; Co2+; L-Methionine S-oxide; 2-Oxoglutarate; Hg2+; Ala-Leu; gly-asp-L; D-Glucose; TRHL; D-Ribose; HYXN; gly-pro-L; Gly-Leu; Mn2+; O2; gly-glu-L; Ala-Gln; Uracil; L-Glutamine; met-L-ala-L; gly-asn-L; K+; Ala-His; Thiamin; CELB; CO2; L-Valine; PAN; Menaquinone 7; Spermidine; Folate; L-Isoleucine; meso-2,6-Diaminopimelate; Ca2+; ocdca; Cl-; Nicotinamide ribonucleotide; Heme; L-Lysine; L-Tryptophan; Sulfate.

Boundary reactions, cytosol, both ways: Biomass.